# Biosynthesis of secondary metabolites - Citrifermentans bremense (part 2 of 2)
KEGG pathway gbn01110
Organism: Citrifermentans bremense (Prokaryotes > Bacteria > Thermodesulfobacteriota > Citrifermentans)
The steps and any description are KEGG's general ones. This genome's genes are matched to them by orthology.

## Further reactions
  trans,trans-Farnesyl diphosphate <=> di-trans,poly-cis-Undecaprenyl diphosphate. trans,trans-Farnesyl diphosphate + 8 Isopentenyl diphosphate <=> di-trans,poly-cis-Undecaprenyl diphosphate + 8 Diphosphate (R06447, EC 2.5.1.31). Catalysed by undecaprenyl diphosphate synthase: uppS (GEOBRER4_14770).
  trans,trans-Farnesyl diphosphate <=> all-trans-Octaprenyl diphosphate. trans,trans-Farnesyl diphosphate + 5 Isopentenyl diphosphate <=> all-trans-Octaprenyl diphosphate + 5 Diphosphate (R09248, EC 2.5.1.90). Catalysed by octaprenyl-diphosphate synthase: ispB (GEOBRER4_33460).
  S-Farnesyl protein <=> Protein C-terminal S-farnesyl-L-cysteine. S-Farnesyl protein + H2O <=> Protein C-terminal S-farnesyl-L-cysteine + Peptide (R09845, EC 3.4.24.84). Catalysed by STE24 endopeptidase: GEOBRER4_05740.
  Acyl-carrier protein + Malonyl-CoA <=> Malonyl-[acyl-carrier protein]. Malonyl-CoA + Acyl-carrier protein <=> CoA + Malonyl-[acyl-carrier protein] (R01626, EC 2.3.1.39). Catalysed by [acyl-carrier-protein] S-malonyltransferase: fabD-2 (GEOBRER4_10960).
  Acetyl-CoA <=> Malonyl-CoA. ATP + Acetyl-CoA + HCO3- <=> ADP + Orthophosphate + Malonyl-CoA (R00742, EC 6.4.1.2). Catalysed by acetyl-CoA carboxylase, biotin carboxylase subunit: accC (GEOBRER4_25830); acetyl-CoA carboxylase carboxyl transferase subunit alpha: accA (GEOBRER4_11130); acetyl-CoA carboxylase carboxyl transferase subunit beta: accD (GEOBRER4_08600); acetyl-CoA carboxylase biotin carboxyl carrier protein: accB (GEOBRER4_25840).
  Acetate <=> Acetyl-CoA. ATP + Acetate + CoA <=> AMP + Diphosphate + Acetyl-CoA (R00235, EC 6.2.1.1). Catalysed by acetyl-CoA synthetase: acsA_1 (GEOBRER4_04180), acsA_2 (GEOBRER4_23790).
  Malonyl-CoA <=> Dodecanoyl-[acyl-carrier protein]. Malonyl-CoA + Acetyl-CoA <=> Dodecanoyl-[acyl-carrier protein] (R11671). Catalysed by 3-oxoacyl-[acyl-carrier protein] reductase: GEOBRER4_29890; enoyl-[acyl-carrier protein] reductase I: fabI (GEOBRER4_14080); [acyl-carrier-protein] S-malonyltransferase: fabD-2.
  Oxaloacetate <=> Phosphoenolpyruvate. ATP + Oxaloacetate <=> ADP + Phosphoenolpyruvate + CO2 (R00341, EC 4.1.1.49). Catalysed by phosphoenolpyruvate carboxykinase (ATP): pckA2 (GEOBRER4_07390).
  Pyruvate <=> Phosphoenolpyruvate. ATP + Pyruvate <=> ADP + Phosphoenolpyruvate (R00200, EC 2.7.1.40). Catalysed by pyruvate kinase: pyk (GEOBRER4_29290).
  Pyruvate <=> Acetyl-CoA. Pyruvate + CoA + NAD+ <=> Acetyl-CoA + CO2 + NADH + H+ (R00209, EC 1.2.1.104). Catalysed by pyruvate dehydrogenase E1 component subunit alpha: bkdA (GEOBRER4_04560), pdhA (GEOBRER4_21110); pyruvate dehydrogenase E1 component subunit beta: bkdB (GEOBRER4_04570), pdhB (GEOBRER4_21100); dihydrolipoyl dehydrogenase: lpdA-1; pyruvate dehydrogenase E2 component (dihydrolipoyllysine-residue acetyltransferase): bkdF (GEOBRER4_04580), aceF (GEOBRER4_21090).
  Pyruvate <=> Acetyl-CoA. 2 Reduced ferredoxin + Acetyl-CoA + CO2 + 2 H+ <=> 2 Oxidized ferredoxin + Pyruvate + CoA (R01196, EC 1.2.7.11). Catalysed by 2-oxoglutarate/2-oxoacid ferredoxin oxidoreductase subunit alpha: vorA (GEOBRER4_11170), korA (GEOBRER4_13000); 2-oxoglutarate/2-oxoacid ferredoxin oxidoreductase subunit beta: vorB (GEOBRER4_11180), korB (GEOBRER4_13010).
  Oxaloacetate <=> Phosphoenolpyruvate. GTP + Oxaloacetate <=> GDP + Phosphoenolpyruvate + CO2 (R00431, EC 4.1.1.32). Catalysed by phosphoenolpyruvate carboxykinase (GTP): pckG (GEOBRER4_07400).
  Oxaloacetate <=> Phosphoenolpyruvate. ITP + Oxaloacetate <=> IDP + Phosphoenolpyruvate + CO2 (R00726, EC 4.1.1.32). Catalysed by phosphoenolpyruvate carboxykinase (GTP): pckG.
  4-Coumarate <=> 4-Hydroxystyrene. 4-Coumarate <=> 4-Hydroxystyrene + CO2 (R02952, EC 4.1.1.102). Catalysed by flavin prenyltransferase: ubiX.
  Sinapyl alcohol <=> Syringyl lignin (R03919, EC 1.11.1.21). Catalysed by catalase-peroxidase: katG (GEOBRER4_03160).
  L-Tyrosine <=> 3-(4-Hydroxyphenyl)pyruvate. L-Tyrosine + 2-Oxoglutarate <=> 3-(4-Hydroxyphenyl)pyruvate + L-Glutamate (R00734, EC 2.6.1.9). Catalysed by histidinol-phosphate aminotransferase: hisC.
  Coniferyl alcohol <=> Guaiacyl lignin (R02596, EC 1.11.1.21). Catalysed by catalase-peroxidase: katG.
  4-Coumaryl alcohol <=> p-Hydroxyphenyl lignin (R04007, EC 1.11.1.21). Catalysed by catalase-peroxidase: katG.
  Dimethylallyl diphosphate <=> tRNA containing 6-isopentenyladenosine. Dimethylallyl diphosphate + tRNA adenine <=> Diphosphate + tRNA containing 6-isopentenyladenosine (R01122, EC 2.5.1.75). Catalysed by tRNA dimethylallyltransferase: miaA2 (GEOBRER4_25080), miaA (GEOBRER4_31590).
  Dimethylallyl diphosphate <=> 1-Hydroxy-2-methyl-2-butenyl 4-diphosphate. Dimethylallyl diphosphate + 2 Oxidized ferredoxin + H2O <=> 1-Hydroxy-2-methyl-2-butenyl 4-diphosphate + 2 Reduced ferredoxin + 2 H+ (R08210, EC 1.17.7.4). Catalysed by 4-hydroxy-3-methylbut-2-en-1-yl diphosphate reductase: ispH.
  Chorismate <=> 3-[(1-Carboxyvinyl)oxy]benzoate. Chorismate <=> 3-[(1-Carboxyvinyl)oxy]benzoate + H2O (R10666, EC 4.2.1.151). Catalysed by chorismate dehydratase: mqnA (GEOBRER4_25810).
  3-[(1-Carboxyvinyl)oxy]benzoate <=> 6-Amino-6-deoxyfutalosine. S-Adenosyl-L-methionine + 3-[(1-Carboxyvinyl)oxy]benzoate + H2O <=> 6-Amino-6-deoxyfutalosine + L-Methionine + HCO3- (R10667, EC 2.5.1.120). Catalysed by aminodeoxyfutalosine synthase: mqnC-2 (GEOBRER4_02290).
  Dehypoxanthine futalosine <=> Cyclic dehypoxanthine futalosine. Dehypoxanthine futalosine + S-Adenosyl-L-methionine <=> Cyclic dehypoxanthine futalosine + 5'-Deoxyadenosine + L-Methionine (R08588, EC 1.21.98.1). Catalysed by cyclic dehypoxanthinyl futalosine synthase: mqnC-1 (GEOBRER4_02300).
  Cyclic dehypoxanthine futalosine <=> 1,4-Dihydroxy-6-naphthoate. Cyclic dehypoxanthine futalosine <=> 1,4-Dihydroxy-6-naphthoate + Glycerone (R08589, EC 4.1.99.29). Catalysed by 5,8-dihydroxy-2-naphthoate synthase: mqnD (GEOBRER4_06050).
  Futalosine <=> Dehypoxanthine futalosine. Futalosine + H2O <=> Dehypoxanthine futalosine + Hypoxanthine (R08587, EC 3.2.2.26). Catalysed by futalosine hydrolase: mqnB (GEOBRER4_06040).
  2-Oxoglutarate <=> Succinyl-CoA. 2 Reduced ferredoxin + Succinyl-CoA + CO2 + 2 H+ <=> 2 Oxidized ferredoxin + 2-Oxoglutarate + CoA (R01197, EC 1.2.7.11, 1.2.7.3). Catalysed by 2-oxoglutarate/2-oxoacid ferredoxin oxidoreductase subunit alpha: vorA, korA; 2-oxoglutarate/2-oxoacid ferredoxin oxidoreductase subunit beta: vorB, korB; 2-oxoglutarate ferredoxin oxidoreductase subunit delta: korD (GEOBRER4_12990); 2-oxoglutarate ferredoxin oxidoreductase subunit gamma: vorC (GEOBRER4_11190), korC (GEOBRER4_13020).
  2-Oxoglutarate <=> Succinyl-CoA. 2-Oxoglutarate + CoA + NAD+ <=> Succinyl-CoA + CO2 + NADH + H+ (R08549, EC 1.2.1.105). Catalysed by 2-oxoglutarate dehydrogenase E1 component: sucA (GEOBRER4_07100); dihydrolipoyl dehydrogenase: lpdA-1; 2-oxoglutarate dehydrogenase E2 component (dihydrolipoamide succinyltransferase): sucB (GEOBRER4_07110).
  L-Glutamate <=> 2-Oxoglutarate. 2 L-Glutamate + NADP+ <=> L-Glutamine + 2-Oxoglutarate + NADPH + H+ (R00114, EC 1.4.1.13). Catalysed by glutamate synthase (NADPH) small chain: nfnA (GEOBRER4_00200), gltD (GEOBRER4_13590).
  L-Glutamate <=> L-Glutamyl 5-phosphate. ATP + L-Glutamate <=> ADP + L-Glutamyl 5-phosphate (R00239, EC 2.7.2.11). Catalysed by glutamate 5-kinase: proB (GEOBRER4_36690).
  L-Glutamate <=> N-Acetyl-L-glutamate. Acetyl-CoA + L-Glutamate <=> CoA + N-Acetyl-L-glutamate (R00259, EC 2.3.1.1). Catalysed by amino-acid N-acetyltransferase: argA (GEOBRER4_22900); glutamate N-acetyltransferase / amino-acid N-acetyltransferase: argJ (GEOBRER4_26180).
  N-Acetyl-L-glutamate <=> N-Acetyl-L-glutamate 5-phosphate. ATP + N-Acetyl-L-glutamate <=> ADP + N-Acetyl-L-glutamate 5-phosphate (R02649, EC 2.7.2.8). Catalysed by acetylglutamate kinase: argB (GEOBRER4_35360).
  13(1)-Oxo-magnesium-protoporphyrin IX 13-monomethyl ester <=> Divinylprotochlorophyllide. 13(1)-Oxo-magnesium-protoporphyrin IX 13-monomethyl ester + S-Adenosyl-L-methionine <=> Divinylprotochlorophyllide + 5'-Deoxyadenosine + L-Methionine (R06270, EC 1.21.98.3). Catalysed by anaerobic magnesium-protoporphyrin IX monomethyl ester cyclase: GEOBRER4_34000.
  13(1)-Hydroxy-magnesium-protoporphyrin IX 13-monomethyl ester <=> 13(1)-Oxo-magnesium-protoporphyrin IX 13-monomethyl ester. 13(1)-Hydroxy-magnesium-protoporphyrin IX 13-monomethyl ester + S-Adenosyl-L-methionine <=> 13(1)-Oxo-magnesium-protoporphyrin IX 13-monomethyl ester + 5'-Deoxyadenosine + L-Methionine (R06269, EC 1.21.98.3). Catalysed by anaerobic magnesium-protoporphyrin IX monomethyl ester cyclase: GEOBRER4_34000.
  Magnesium protoporphyrin monomethyl ester <=> 13(1)-Hydroxy-magnesium-protoporphyrin IX 13-monomethyl ester. Magnesium protoporphyrin monomethyl ester + S-Adenosyl-L-methionine + H2O <=> 13(1)-Hydroxy-magnesium-protoporphyrin IX 13-monomethyl ester + 5'-Deoxyadenosine + L-Methionine (R06268, EC 1.21.98.3). Catalysed by anaerobic magnesium-protoporphyrin IX monomethyl ester cyclase: GEOBRER4_34000.
  Heme <=> Heme O. Heme + H2O + trans,trans-Farnesyl diphosphate <=> Heme O + Diphosphate (R07411, EC 2.5.1.141). Catalysed by heme o synthase: ctaB (GEOBRER4_00450).
  3-Phospho-D-glycerate <=> 3-Phospho-D-glyceroyl phosphate. ATP + 3-Phospho-D-glycerate <=> ADP + 3-Phospho-D-glyceroyl phosphate (R01512, EC 2.7.2.3). Catalysed by phosphoglycerate kinase: pgk (GEOBRER4_21910).
  3-Phospho-D-glycerate <=> 3-Phosphonooxypyruvate. 3-Phospho-D-glycerate + NAD+ <=> 3-Phosphonooxypyruvate + NADH + H+ (R01513, EC 1.1.1.95). Catalysed by D-3-phosphoglycerate dehydrogenase / 2-oxoglutarate reductase: serA (GEOBRER4_17810).
  L-Serine <=> Pyruvate. L-Serine <=> Pyruvate + Ammonia (R00220, EC 4.3.1.19). Catalysed by threonine dehydratase: tdcB (GEOBRER4_35750).
  L-Cystathionine <=> L-Homocysteine. L-Cystathionine + H2O <=> L-Homocysteine + Ammonia + Pyruvate (R01286, EC 4.4.1.13). Catalysed by cysteine-S-conjugate beta-lyase: metC-2 (GEOBRER4_20770); cysteine-S-conjugate beta-lyase: GEOBRER4_00540.
  L-Homocysteine <=> L-Methionine. 5-Methyltetrahydrofolate + L-Homocysteine <=> Tetrahydrofolate + L-Methionine (R00946, EC 2.1.1.13). Catalysed by 5-methyltetrahydrofolate--homocysteine methyltransferase: metH (GEOBRER4_02730); methionine synthase / methylenetetrahydrofolate reductase (NADH): metF-2 (GEOBRER4_06190).
  2-(2'-Methylthio)ethylmalic acid <=> 3-(2'-Methylthio)ethylmalic acid (R08620, EC 4.2.1.170). Catalysed by 3-isopropylmalate/(R)-2-methylmalate dehydratase large subunit: leuC.
  2-Oxo-5-methylthiopentanoic acid <=> Homomethionine. 2-Oxo-5-methylthiopentanoic acid + L-Amino acid <=> Homomethionine + 2-Oxo acid (R08622, EC 2.6.1.-). Catalysed by branched-chain amino acid aminotransferase: ilvE.
  2-Phospho-D-glycerate <=> Phosphoenolpyruvate. 2-Phospho-D-glycerate <=> Phosphoenolpyruvate + H2O (R00658, EC 4.2.1.11). Catalysed by enolase 1/2/3: eno (GEOBRER4_31410).
  2-Phospho-D-glycerate <=> 3-Phospho-D-glycerate (R01518, EC 5.4.2.11, 5.4.2.12). Catalysed by 2,3-bisphosphoglycerate-dependent phosphoglycerate mutase: gpmA (GEOBRER4_34220); 2,3-bisphosphoglycerate-independent phosphoglycerate mutase: gpmI (GEOBRER4_36640); 2,3-bisphosphoglycerate-independent phosphoglycerate mutase: apgM (GEOBRER4_23530).
  Ammonia <=> L-Glutamine. L-Glutamine + H2O <=> L-Glutamate + Ammonia (R00256, EC 3.5.1.2, 6.3.5.5). Catalysed by carbamoyl-phosphate synthase large subunit: carB; carbamoyl-phosphate synthase small subunit: carA; phosphoribosylformylglycinamidine synthase subunit PurQ / glutaminase: purQ (GEOBRER4_21840).
  L-Proline <=> (S)-1-Pyrroline-5-carboxylate. L-Proline + NAD+ <=> (S)-1-Pyrroline-5-carboxylate + NADH + H+ (R01248, EC 1.5.1.2). Catalysed by pyrroline-5-carboxylate reductase: proC (GEOBRER4_08250).
  L-Proline <=> (S)-1-Pyrroline-5-carboxylate. L-Proline + NADP+ <=> (S)-1-Pyrroline-5-carboxylate + NADPH + H+ (R01251, EC 1.5.1.2). Catalysed by pyrroline-5-carboxylate reductase: proC.
  L-Proline <=> (S)-1-Pyrroline-5-carboxylate. L-Proline + Quinone <=> (S)-1-Pyrroline-5-carboxylate + Hydroquinone (R01253, EC 1.5.5.2). Catalysed by RHH-type transcriptional regulator, proline utilization regulon repressor / proline dehydrogenase / delta 1-pyrroline-5-carboxylate dehydrogenase: putA (GEOBRER4_22590).
  ATP + Glycerol <=> ADP + sn-Glycerol 3-phosphate (R00847, EC 2.7.1.30). Catalysed by glycerol kinase: glpK2 (GEOBRER4_08330).
  CDP-diacylglycerol <=> Phosphatidylserine. CDP-diacylglycerol + L-Serine <=> CMP + Phosphatidylserine (R01800, EC 2.7.8.8). Catalysed by CDP-diacylglycerol---serine O-phosphatidyltransferase: pssA (GEOBRER4_14860).
  Phosphatidylserine <=> Phosphatidylethanolamine. Phosphatidylserine <=> Phosphatidylethanolamine + CO2 (R02055, EC 4.1.1.65). Catalysed by phosphatidylserine decarboxylase: psd (GEOBRER4_14850).
  Phosphatidate <=> CDP-diacylglycerol. CTP + Phosphatidate <=> Diphosphate + CDP-diacylglycerol (R01799, EC 2.7.7.41). Catalysed by phosphatidate cytidylyltransferase: cdsA (GEOBRER4_14780).
  1,2-Diacyl-sn-glycerol <=> Phosphatidate. ATP + 1,2-Diacyl-sn-glycerol <=> ADP + Phosphatidate (R02240, EC 2.7.1.107). Catalysed by diacylglycerol kinase (ATP): GEOBRER4_31380.
  ADP <=> ATP. ATP + NDP <=> ADP + Nucleoside triphosphate (R00331, EC 2.7.4.6). Catalysed by nucleoside-diphosphate kinase: ndk (GEOBRER4_24990).
  L-Glutamate 5-semialdehyde <=> L-Glutamyl 5-phosphate. L-Glutamate 5-semialdehyde + Orthophosphate + NADP+ <=> L-Glutamyl 5-phosphate + NADPH + H+ (R03313, EC 1.2.1.41). Catalysed by glutamate-5-semialdehyde dehydrogenase: proA (GEOBRER4_36680).
  N-Acetyl-L-glutamate 5-semialdehyde <=> N-Acetyl-L-glutamate 5-phosphate. N-Acetyl-L-glutamate 5-semialdehyde + Orthophosphate + NADP+ <=> N-Acetyl-L-glutamate 5-phosphate + NADPH + H+ (R03443, EC 1.2.1.38). Catalysed by N-acetyl-gamma-glutamyl-phosphate reductase: argC (GEOBRER4_32230).
  sn-Glycerol 3-phosphate <=> Glycerone phosphate. sn-Glycerol 3-phosphate + NAD+ <=> Glycerone phosphate + NADH + H+ (R00842, EC 1.1.1.94). Catalysed by glycerol-3-phosphate dehydrogenase (NAD(P)+): gpsA (GEOBRER4_00070).
  sn-Glycerol 3-phosphate <=> Glycerone phosphate. sn-Glycerol 3-phosphate + NADP+ <=> Glycerone phosphate + NADPH + H+ (R00844, EC 1.1.1.94). Catalysed by glycerol-3-phosphate dehydrogenase (NAD(P)+): gpsA.
  sn-Glycerol 3-phosphate <=> 1-Acyl-sn-glycerol 3-phosphate. Acyl phosphate + sn-Glycerol 3-phosphate <=> 1-Acyl-sn-glycerol 3-phosphate + Orthophosphate (R12241, EC 2.3.1.275). Catalysed by acyl phosphate:glycerol-3-phosphate acyltransferase: plsY (GEOBRER4_05800).
  D-Ribulose 5-phosphate <=> D-Xylulose 5-phosphate (R01529, EC 5.1.3.1). Catalysed by ribulose-phosphate 3-epimerase: rpe (GEOBRER4_34470).
  2-Polyprenyl-6-methoxy-1,4-benzoquinone <=> 2-Polyprenyl-3-methyl-6-methoxy-1,4-benzoquinone. 2-Polyprenyl-6-methoxy-1,4-benzoquinone + S-Adenosyl-L-methionine <=> 2-Polyprenyl-3-methyl-6-methoxy-1,4-benzoquinone + S-Adenosyl-L-homocysteine (R08774). Catalysed by demethylmenaquinone methyltransferase / 2-methoxy-6-polyprenyl-1,4-benzoquinol methylase: ubiE.
  D-Fructose 6-phosphate <=> D-Fructose 1,6-bisphosphate. ATP + D-Fructose 6-phosphate <=> ADP + D-Fructose 1,6-bisphosphate (R00756, EC 2.7.1.11). Catalysed by 6-phosphofructokinase 1: pfkA (GEOBRER4_22950); ATP-dependent phosphofructokinase / diphosphate-dependent phosphofructokinase: pfk-1 (GEOBRER4_11870), pfk-2 (GEOBRER4_14020).
  D-Glyceraldehyde 3-phosphate <=> Glycerone phosphate (R01015, EC 5.3.1.1). Catalysed by triosephosphate isomerase (TIM): tpi (GEOBRER4_21920).
  D-Glyceraldehyde 3-phosphate <=> 3-Phospho-D-glyceroyl phosphate. D-Glyceraldehyde 3-phosphate + Orthophosphate + NAD+ <=> 3-Phospho-D-glyceroyl phosphate + NADH + H+ (R01061, EC 1.2.1.12). Catalysed by glyceraldehyde 3-phosphate dehydrogenase (phosphorylating): gapA (GEOBRER4_21900), gap-2 (GEOBRER4_36800).
  D-Ribose 5-phosphate <=> 5-Phospho-alpha-D-ribose 1-diphosphate. ATP + D-Ribose 5-phosphate <=> AMP + 5-Phospho-alpha-D-ribose 1-diphosphate (R01049, EC 2.7.6.1). Catalysed by ribose-phosphate pyrophosphokinase: prsA (GEOBRER4_14600).
  D-Ribose 5-phosphate <=> D-Ribulose 5-phosphate (R01056, EC 5.3.1.6). Catalysed by ribose 5-phosphate isomerase B: rpiB (GEOBRER4_11000).
  D-Fructose 6-phosphate <=> D-Fructose 1,6-bisphosphate. D-Fructose 1,6-bisphosphate + H2O <=> D-Fructose 6-phosphate + Orthophosphate (R00762, EC 3.1.3.11). Catalysed by fructose-1,6-bisphosphatase I: fbp (GEOBRER4_22580).
  D-Fructose 6-phosphate <=> D-Fructose 1,6-bisphosphate. Diphosphate + D-Fructose 6-phosphate <=> Orthophosphate + D-Fructose 1,6-bisphosphate (R00764, EC 2.7.1.90). Catalysed by ATP-dependent phosphofructokinase / diphosphate-dependent phosphofructokinase: pfk-1, pfk-2.
  2-Oxoadipate <=> Glutaryl-CoA. 2-Oxoadipate + CoA + NAD+ <=> Glutaryl-CoA + CO2 + NADH + H+ (R01933, EC 1.2.1.-). Catalysed by dihydrolipoyl dehydrogenase: lpdA-1; 2-oxoglutarate dehydrogenase E2 component (dihydrolipoamide succinyltransferase): sucB.
  Indole <=> L-Tryptophan. L-Serine + Indole <=> L-Tryptophan + H2O (R00674, EC 4.2.1.20). Catalysed by tryptophan synthase alpha chain: trpA; tryptophan synthase beta chain: trpB_1; tryptophan synthase beta chain: trpB_2.
  L-Arginine <=> Agmatine. L-Arginine <=> Agmatine + CO2 (R00566, EC 4.1.1.19). Catalysed by arginine decarboxylase: speA (GEOBRER4_12820).
  Agmatine <=> N-Carbamoylputrescine. Agmatine + H2O <=> N-Carbamoylputrescine + Ammonia (R01416, EC 3.5.3.12). Catalysed by agmatine deiminase: aguA (GEOBRER4_23180).
  N1-[(S)-3-amino-3-carboxypropyl]agmatine <=> N1-(3-Aminopropyl)agmatine. N1-[(S)-3-amino-3-carboxypropyl]agmatine <=> N1-(3-Aminopropyl)agmatine + CO2 (R13284, EC 4.1.1.127). Catalysed by carboxyaminopropylagmatine decarboxylase: nspC (GEOBRER4_12810).
  Prephenate <=> 3-(4-Hydroxyphenyl)pyruvate. Prephenate + NAD+ <=> 3-(4-Hydroxyphenyl)pyruvate + CO2 + NADH + H+ (R01728, EC 1.3.1.12). Catalysed by prephenate dehydrogenase: tyrA (GEOBRER4_09560).
  Isocitrate <=> Oxalosuccinate. Isocitrate + NADP+ <=> Oxalosuccinate + NADPH + H+ (R01899, EC 1.1.1.42). Catalysed by isocitrate dehydrogenase: icd (GEOBRER4_12970).
  Oxalosuccinate <=> 2-Oxoglutarate. Oxalosuccinate <=> 2-Oxoglutarate + CO2 (R00268, EC 1.1.1.42). Catalysed by isocitrate dehydrogenase: icd.
  (S)-Malate <=> Fumarate. (S)-Malate <=> Fumarate + H2O (R01082, EC 4.2.1.2). Catalysed by fumarate hydratase, class I: fumB (GEOBRER4_32460).
  alpha-D-Glucose 6-phosphate <=> beta-D-Glucose 6-phosphate (R02739, EC 5.3.1.9). Catalysed by glucose-6-phosphate isomerase: pgi (GEOBRER4_33480).
  alpha-D-Glucose 6-phosphate <=> beta-D-Fructose 6-phosphate (R02740, EC 5.3.1.9). Catalysed by glucose-6-phosphate isomerase: pgi.
  alpha-D-Glucose 6-phosphate <=> D-Fructose 6-phosphate (R13199, EC 5.3.1.9). Catalysed by glucose-6-phosphate isomerase: pgi.
  D-Glucose 6-phosphate <=> D-Glucose. ATP + D-Glucose <=> ADP + D-Glucose 6-phosphate (R00299, EC 2.7.1.2). Catalysed by glucokinase: glk (GEOBRER4_18200); glucokinase: GEOBRER4_28010.
  D-Glucose 6-phosphate <=> D-Fructose 6-phosphate (R00771, EC 5.3.1.9). Catalysed by glucose-6-phosphate isomerase: pgi.
  1D-myo-Inositol 3-phosphate <=> myo-Inositol. 1D-myo-Inositol 3-phosphate + H2O <=> myo-Inositol + Orthophosphate (R01187, EC 3.1.3.25). Catalysed by myo-inositol-1(or 4)-monophosphatase: hisN (GEOBRER4_26350).
  Starch <=> D-Glucose 1-phosphate. Starch + Orthophosphate <=> Amylose + D-Glucose 1-phosphate (R02111, EC 2.4.1.1). Catalysed by glycogen phosphorylase: glgP_1 (GEOBRER4_20920), glgP_2 (GEOBRER4_22930), GEOBRER4_34970, GEOBRER4_37110; 4-alpha-glucanotransferase: malQ_1 (GEOBRER4_31240), malQ_2 (GEOBRER4_33130).
  Starch <=> Maltose + Dextrin. Starch <=> Dextrin + Maltose (R02112, EC 3.2.1.1). Catalysed by maltose alpha-D-glucosyltransferase / alpha-amylase: treS (GEOBRER4_01210).
  Maltodextrin <=> Maltose. Maltodextrin + H2O <=> Maltose (R11262, EC 3.2.1.1). Catalysed by maltose alpha-D-glucosyltransferase / alpha-amylase: treS.
  L-Homoserine <=> O-Succinyl-L-homoserine. Succinyl-CoA + L-Homoserine <=> CoA + O-Succinyl-L-homoserine (R01777, EC 2.3.1.46). Catalysed by homoserine O-acetyltransferase/O-succinyltransferase: metX (GEOBRER4_03310).
  O-Succinyl-L-homoserine <=> Succinate + L-Cystathionine. O-Succinyl-L-homoserine + L-Cysteine <=> L-Cystathionine + Succinate (R03260, EC 2.5.1.48). Catalysed by cystathionine gamma-synthase: metC-1 (GEOBRER4_20760).
  Succinate <=> Succinyl-CoA. ATP + Succinate + CoA <=> ADP + Orthophosphate + Succinyl-CoA (R00405, EC 6.2.1.5). Catalysed by succinyl-CoA synthetase alpha subunit: sucD_1 (GEOBRER4_02540), sucD_2 (GEOBRER4_09870), sucD_3 (GEOBRER4_29580); succinyl-CoA synthetase beta subunit: sucC_1 (GEOBRER4_02550), sucC_2 (GEOBRER4_09860), sucC_3 (GEOBRER4_29590).
  Succinate <=> Fumarate. Quinone + Succinate <=> Hydroquinone + Fumarate (R02164, EC 1.3.5.1). Catalysed by succinate dehydrogenase flavoprotein subunit: frdA (GEOBRER4_08770); succinate dehydrogenase iron-sulfur subunit: frdB (GEOBRER4_08780); succinate dehydrogenase cytochrome b subunit: frdC (GEOBRER4_08760).
  L-Threonine <=> Glycine. L-Threonine <=> Glycine + Acetaldehyde (R00751, EC 4.1.2.48). Catalysed by threonine aldolase: ltaE (GEOBRER4_17490), ltaA (GEOBRER4_33490).
  L-Threonine <=> 2-Oxobutanoate. L-Threonine <=> 2-Oxobutanoate + Ammonia (R00996, EC 4.3.1.19). Catalysed by threonine dehydratase: tdcB.
  Fe-coproporphyrin III <=> Coproporphyrin III. Fe-coproporphyrin III + 2 H+ <=> Coproporphyrin III + Fe2+ (R11329, EC 4.99.1.9). Catalysed by protoporphyrin/coproporphyrin ferrochelatase: hemH.
  AMP <=> ADP. ATP + AMP <=> 2 ADP (R00127, EC 2.7.4.3). Catalysed by adenylate kinase: adk (GEOBRER4_31840).
  IMP <=> 1-(5'-Phosphoribosyl)-5-formamido-4-imidazolecarboxamide. IMP + H2O <=> 1-(5'-Phosphoribosyl)-5-formamido-4-imidazolecarboxamide (R01127, EC 3.5.4.10). Catalysed by phosphoribosylaminoimidazolecarboxamide formyltransferase / IMP cyclohydrolase: purH (GEOBRER4_33910).
  IMP <=> Xanthosine 5'-phosphate. IMP + NAD+ + H2O <=> Xanthosine 5'-phosphate + NADH + H+ (R01130, EC 1.1.1.205). Catalysed by IMP dehydrogenase: guaB (GEOBRER4_07690).
  Xanthosine 5'-phosphate <=> Xanthine. Xanthosine 5'-phosphate + Diphosphate <=> Xanthine + 5-Phospho-alpha-D-ribose 1-diphosphate (R02142, EC 2.4.2.8). Catalysed by hypoxanthine phosphoribosyltransferase: GEOBRER4_05460.
  Xanthosine 5'-phosphate <=> Xanthosine. Xanthosine 5'-phosphate + H2O <=> Xanthosine + Orthophosphate (R02719, EC 3.1.3.5). Catalysed by 5'/3'-nucleotidase: surE (GEOBRER4_15730).
  Xanthosine <=> Xanthine. Xanthosine + Orthophosphate <=> Xanthine + alpha-D-Ribose 1-phosphate (R02297, EC 2.4.2.1). Catalysed by purine/pyrimidine-nucleoside phosphorylase: GEOBRER4_11300.
  Sulfate <=> Adenylyl sulfate. ATP + Sulfate <=> Diphosphate + Adenylyl sulfate (R00529, EC 2.7.7.4). Catalysed by sulfate adenylyltransferase subunit 2: cysD (GEOBRER4_22050).
  L-Asparagine <=> L-Aspartate. ATP + L-Aspartate + L-Glutamine + H2O <=> AMP + Diphosphate + L-Asparagine + L-Glutamate (R00578, EC 6.3.5.4). Catalysed by asparagine synthase (glutamine-hydrolysing): GEOBRER4_24010.
  N-Acetylornithine <=> L-Ornithine. N-Acetylornithine + H2O <=> Acetate + L-Ornithine (R00669, EC 3.5.1.16). Catalysed by acetylornithine deacetylase: argE (GEOBRER4_10320).
  Ethanol <=> Acetaldehyde. Ethanol + NADP+ <=> Acetaldehyde + NADPH + H+ (R00746, EC 1.1.1.2). Catalysed by alcohol dehydrogenase (NADP+): mtd (GEOBRER4_12620).
  Ethanol <=> Acetaldehyde. Ethanol + NAD+ <=> Acetaldehyde + NADH + H+ (R00754, EC 1.1.1.1). Catalysed by alcohol dehydrogenase: dhaT (GEOBRER4_27740).
  5-Phosphoribosylamine <=> 5-Phospho-alpha-D-ribose 1-diphosphate. 5-Phosphoribosylamine + Diphosphate + L-Glutamate <=> L-Glutamine + 5-Phospho-alpha-D-ribose 1-diphosphate + H2O (R01072, EC 2.4.2.14). Catalysed by amidophosphoribosyltransferase: purF (GEOBRER4_21830).
  L-Leucine <=> 4-Methyl-2-oxopentanoate. L-Leucine + 2-Oxoglutarate <=> 4-Methyl-2-oxopentanoate + L-Glutamate (R01090, EC 2.6.1.42). Catalysed by branched-chain amino acid aminotransferase: ilvE.
  Butanoyl-CoA <=> Crotonoyl-CoA. Butanoyl-CoA + FAD <=> FADH2 + Crotonoyl-CoA (R01175, EC 1.3.8.1). Catalysed by butyryl-CoA dehydrogenase: bcd (GEOBRER4_13910).
  beta-D-Glucose <=> beta-D-Glucose 6-phosphate. ATP + beta-D-Glucose <=> ADP + beta-D-Glucose 6-phosphate (R01600, EC 2.7.1.2). Catalysed by glucokinase: glk; glucokinase: GEOBRER4_28010.
  Apo-[acyl-carrier protein] <=> Acyl-carrier protein. CoA + Apo-[acyl-carrier protein] <=> Adenosine 3',5'-bisphosphate + Acyl-carrier protein (R01625, EC 2.7.8.7). Catalysed by holo-[acyl-carrier protein] synthase: acpS (GEOBRER4_28650).
  alpha-D-Glucose <=> alpha-D-Glucose 6-phosphate. ATP + alpha-D-Glucose <=> ADP + alpha-D-Glucose 6-phosphate (R01786, EC 2.7.1.2). Catalysed by glucokinase: glk; glucokinase: GEOBRER4_28010.
  N-Acetylornithine <=> N-Acetyl-L-glutamate 5-semialdehyde. N-Acetylornithine + 2-Oxoglutarate <=> N-Acetyl-L-glutamate 5-semialdehyde + L-Glutamate (R02283, EC 2.6.1.11). Catalysed by acetylornithine/N-succinyldiaminopimelate aminotransferase: argD (GEOBRER4_35370).
  (S)-2-Methylbutanoyl-CoA <=> 2-Methylbut-2-enoyl-CoA. (S)-2-Methylbutanoyl-CoA + Acceptor <=> 2-Methylbut-2-enoyl-CoA + Reduced acceptor (R03172, EC 1.3.8.1). Catalysed by butyryl-CoA dehydrogenase: bcd.
  5-Phosphoribosylamine <=> 5'-Phosphoribosylglycinamide. ATP + 5-Phosphoribosylamine + Glycine <=> ADP + Orthophosphate + 5'-Phosphoribosylglycinamide (R04144, EC 6.3.4.13). Catalysed by phosphoribosylamine---glycine ligase: purD (GEOBRER4_33900).
  5'-Phosphoribosylglycinamide <=> 5'-Phosphoribosyl-N-formylglycinamide. 10-Formyltetrahydrofolate + 5'-Phosphoribosylglycinamide <=> Tetrahydrofolate + 5'-Phosphoribosyl-N-formylglycinamide (R04325, EC 2.1.2.2). Catalysed by phosphoribosylglycinamide formyltransferase 1: purN (GEOBRER4_22500).
  5'-Phosphoribosyl-N-formylglycinamide <=> 2-(Formamido)-N1-(5'-phosphoribosyl)acetamidine. ATP + 5'-Phosphoribosyl-N-formylglycinamide + L-Glutamine + H2O <=> ADP + Orthophosphate + 2-(Formamido)-N1-(5'-phosphoribosyl)acetamidine + L-Glutamate (R04463, EC 6.3.5.3). Catalysed by phosphoribosylformylglycinamidine synthase subunit PurQ / glutaminase: purQ; phosphoribosylformylglycinamidine synthase subunit PurSL: purSL (GEOBRER4_21850).
  2-(Formamido)-N1-(5'-phosphoribosyl)acetamidine <=> Aminoimidazole ribotide. ATP + 2-(Formamido)-N1-(5'-phosphoribosyl)acetamidine <=> ADP + Orthophosphate + Aminoimidazole ribotide (R04208, EC 6.3.3.1). Catalysed by phosphoribosylformylglycinamidine cyclo-ligase: purM (GEOBRER4_22490).
  5-Carboxyamino-1-(5-phospho-D-ribosyl)imidazole <=> 1-(5-Phospho-D-ribosyl)-5-amino-4-imidazolecarboxylate (R07405, EC 5.4.99.18). Catalysed by 5-(carboxyamino)imidazole ribonucleotide mutase: purE-1 (GEOBRER4_33890).
  1-(5-Phospho-D-ribosyl)-5-amino-4-imidazolecarboxylate <=> 1-(5'-Phosphoribosyl)-5-amino-4-(N-succinocarboxamide)-imidazole. ATP + 1-(5-Phospho-D-ribosyl)-5-amino-4-imidazolecarboxylate + L-Aspartate <=> ADP + Orthophosphate + 1-(5'-Phosphoribosyl)-5-amino-4-(N-succinocarboxamide)-imidazole (R04591, EC 6.3.2.6). Catalysed by phosphoribosylaminoimidazole-succinocarboxamide synthase: purC (GEOBRER4_17080).
  1-(5'-Phosphoribosyl)-5-amino-4-(N-succinocarboxamide)-imidazole <=> 1-(5'-Phosphoribosyl)-5-amino-4-imidazolecarboxamide. 1-(5'-Phosphoribosyl)-5-amino-4-(N-succinocarboxamide)-imidazole <=> Fumarate + 1-(5'-Phosphoribosyl)-5-amino-4-imidazolecarboxamide (R04559, EC 4.3.2.2). Catalysed by adenylosuccinate lyase: purB (GEOBRER4_21870).
  1-(5'-Phosphoribosyl)-5-amino-4-imidazolecarboxamide <=> 1-(5'-Phosphoribosyl)-5-formamido-4-imidazolecarboxamide. 10-Formyltetrahydrofolate + 1-(5'-Phosphoribosyl)-5-amino-4-imidazolecarboxamide <=> Tetrahydrofolate + 1-(5'-Phosphoribosyl)-5-formamido-4-imidazolecarboxamide (R04560, EC 2.1.2.3). Catalysed by phosphoribosylaminoimidazolecarboxamide formyltransferase / IMP cyclohydrolase: purH.
  5'-Phosphoribosylglycinamide <=> 5'-Phosphoribosyl-N-formylglycinamide. Formate + ATP + 5'-Phosphoribosylglycinamide <=> ADP + Orthophosphate + 5'-Phosphoribosyl-N-formylglycinamide (R06974, EC 6.3.1.21). Catalysed by phosphoribosylglycinamide formyltransferase 2: purT (GEOBRER4_01460).
  2-Octaprenyl-6-methoxy-1,4-benzoquinone <=> 2-Octaprenyl-3-methyl-6-methoxy-1,4-benzoquinone. 2-Octaprenyl-6-methoxy-1,4-benzoquinone + S-Adenosyl-L-methionine <=> 2-Octaprenyl-3-methyl-6-methoxy-1,4-benzoquinone + S-Adenosyl-L-homocysteine (R04990). Catalysed by demethylmenaquinone methyltransferase / 2-methoxy-6-polyprenyl-1,4-benzoquinol methylase: ubiE.
  Diplopterol <=> Squalene. Squalene + H2O <=> Diplopterol (R07323, EC 4.2.1.129). Catalysed by squalene-hopene/tetraprenyl-beta-curcumene cyclase: shc-1 (GEOBRER4_08490).
  dTDP-6-deoxy-beta-L-talose <=> dTDP-L-rhamnose (R10279, EC 5.1.3.25). Catalysed by dTDP-L-rhamnose 4-epimerase: GEOBRER4_24790.
  UDP-glucose <=> D-Glucose 1-phosphate. UTP + D-Glucose 1-phosphate <=> Diphosphate + UDP-glucose (R00289, EC 2.7.7.9). Catalysed by UTP--glucose-1-phosphate uridylyltransferase: galU (GEOBRER4_26470).
  D-Fructose <=> D-Fructose 6-phosphate. ATP + D-Fructose <=> ADP + D-Fructose 6-phosphate (R00760, EC 2.7.1.4). Catalysed by fructokinase: GEOBRER4_03530.
  UDP-glucose <=> alpha,alpha'-Trehalose 6-phosphate. UDP-glucose + alpha-D-Glucose 6-phosphate <=> UDP + alpha,alpha'-Trehalose 6-phosphate (R02737, EC 2.4.1.15). Catalysed by trehalose 6-phosphate synthase/phosphatase: otsA (GEOBRER4_13320).
  alpha,alpha'-Trehalose 6-phosphate <=> alpha,alpha-Trehalose. alpha,alpha'-Trehalose 6-phosphate + H2O <=> alpha,alpha-Trehalose + Orthophosphate (R02778, EC 3.1.3.12). Catalysed by trehalose 6-phosphate phosphatase: otsB (GEOBRER4_13330); trehalose 6-phosphate synthase/phosphatase: otsA.
  Enzyme N6-(dihydrolipoyl)lysine + NAD+ <=> Enzyme N6-(lipoyl)lysine + NADH + H+ (R07618, EC 1.8.1.4). Catalysed by dihydrolipoyl dehydrogenase: lpdA-1.

## Other genes on the map
  ppdK (GEOBRER4_06500): pyruvate, orthophosphate dikinase [K01006; EC 2.7.9.1]
  plsX (GEOBRER4_10940): phosphate acyltransferase [K03621; EC 2.3.1.274]
  aguB (GEOBRER4_23190): N-carbamoylputrescine amidase [K12251; EC 3.5.1.53]
  GEOBRER4_23460: hypothetical protein [K28013; EC 4.3.1.12]

## Modules complete in this genome
  Lysine biosynthesis, DAP aminotransferase pathway, aspartate => lysine (M00527)
  Valine/isoleucine biosynthesis, pyruvate => valine / 2-oxobutanoate => isoleucine (M00019)
  Cysteine biosynthesis, serine => cysteine (M00021)
  Shikimate pathway, phosphoenolpyruvate + erythrose-4P => chorismate (M00022)
  Tryptophan biosynthesis, chorismate => tryptophan (M00023)
  Pantothenate biosynthesis, valine/L-aspartate => pantothenate (M00119)
  Leucine biosynthesis, 2-oxoisovalerate => 2-oxoisocaproate (M00432)
  Siroheme biosynthesis, glutamyl-tRNA => siroheme (M00846)
  dTDP-L-Rha biosynthesis, Glc-1P => dTDP-L-Rha (M00793)
